Organism: Saccharomyces cerevisiae S288C
Source: YMDB

Reactions of these enzymes among the pathway's metabolites
1. PA(12:0/12:0) + Hydrogen Ion + Cytidine triphosphate => Pyrophosphate + CDP-DG(12:0/12:0); enzyme: Phosphatidate cytidylyltransferase (CDS1), Phosphatidate cytidylyltransferase, mitochondrial (TAM41)
2. CDP-DG(12:0/12:0) + Glycerol 3-phosphate => PGP(12:0/12:0) + Hydrogen Ion + Cytidine monophosphate; enzyme: CDP-diacylglycerol--glycerol-3-phosphate 3-phosphatidyltransferase (PGS1)
3. PGP(12:0/12:0) + Water => Phosphate + PG(12:0/12:0); enzyme: Phosphatidylglycerophosphatase GEP4, mitochondrial (GEP4)
4. PG(12:0/12:0) + CDP-DG(12:0/26:1(11Z)) => Cytidine monophosphate + hydron + CL(12:0/12:0/12:0/26:1(11Z)); enzyme: Cardiolipin synthase (CRD1)
5. CL(12:0/12:0/12:0/26:1(11Z)) => 1-MLCL(0:0/12:0/12:0/12:0); enzyme: Cld1p (N1P9W4)
6. 2-MLCL(12:0/12:0/12:0/0:0) => CL(12:0/12:0/12:0/26:1(11Z)); enzyme: Taz1p (N1NWI7)

Proteins
Probable 1-acyl-sn-glycerol-3-phosphate acyltransferase (SLC1, YDL052C, P33333); Glycerol-3-phosphate O-acyltransferase 1 (GPT1, YBL011W, P32784); Glycerol-3-phosphate O-acyltransferase 2 (GPT2, YKR067W, P36148); Lysophospholipid acyltransferase (ALE1, YOR175C, Q08548); CDP-diacylglycerol--glycerol-3-phosphate 3-phosphatidyltransferase (PGS1, YCL004W, P25578); Phosphatidate cytidylyltransferase (CDS1, YBR029C, P38221); Cardiolipin synthase (CRD1, YDL142C, Q07560); Lipase 5 (TGL5, YOR081C, Q12043); Lipase 4 (TGL4, YKR089C, P36165); Phosphatidylglycerophosphatase GEP4, mitochondrial (GEP4, YHR100C, P38812); Taz1p (N1NWI7); Cld1p (N1P9W4); Mitochondrial distribution and morphology protein 35 (MDM35, YKL053C-A, O60200); Mitochondrial distribution and morphology protein 10 (MDM10, YAL010C, P18409); Maintenance of mitochondrial morphology protein 1 (MMM1, YLL006W, P41800); Mitochondrial distribution and morphology protein 34 (MDM34, YGL219C, P53083); Phosphatidate cytidylyltransferase, mitochondrial (TAM41, YGR046W, P53230); Protein UPS1, mitochondrial (UPS1, YLR193C, Q05776); Lysophosphatidic acid:oleoyl-CoA acyltransferase 1 (LOA1, YPR139C, Q06508); Mitochondrial distribution and morphology protein 12 (MDM12, YOL009C, Q92328)

Metabolites
Coenzyme A; Glycerol 3-phosphate; Pyrophosphate; LPA(16:0/0:0); Cytidine triphosphate; Palmityl-CoA; Dihydroxyacetone phosphate; Cytidine monophosphate; NADPH; NADP; hexadec-2-enoyl-CoA; palmitoyl-CoA; hydron; water; phosphate; PA(16:0/16:1(9Z)); CL(12:0/12:0/12:0/26:1(11Z)); 1-MLCL(0:0/12:0/12:0/12:0); 2-MLCL(12:0/12:0/12:0/0:0); CDP-DG(12:0/12:0); CDP-DG(12:0/26:1(11Z)); PA(12:0/12:0); PG(12:0/12:0); Glycerone phosphate; PGP(12:0/12:0)

Pathway: Cardiolipin Biosynthesis CL(12:0/12:0/12:0/26:1(11Z)) (PW005880)